model (O2U/Lepto-Gluc-Metab): Pyrimidine metabolism
Organism: an organism or community that the file does not name
18 reactions and 24 genes.
The model file names no subsystems; reactions are grouped by the subsystem or pathway that their identifiers have in BiGG, VMH, KEGG or MetaCyc, so a group may be only a fragment of its pathway.
The model names genes by KEGG entries, such as ctc:CTC_01706. These are probably homologs, not this organism's own genes.

- H2O + 2 ATP + L-Glutamine + H2CO3 => 2 ADP + Phosphate + L-Glutamate + 2 H+ + Carbamoylphosphate in the cytosol. CARBPSYN-RXN (EC 6.3.5.5), encoded by ctc:CTC_01706 or lic:LIC_12466 or haxi:HAALTHF_04080n or lil:LA_0727.
- Carbamoylphosphate + L-Aspartate => N-Carbamoyl-L-aspartate + Phosphate + H+ in the cytosol. ASPCARBTRANS-RXN (EC 2.1.3.2), encoded by lic:LIC_12839.
- H+ + N-Carbamoyl-L-aspartate => H2O + S-Dihydroorotate in the cytosol. Dihydroorotase (EC 3.5.2.3), encoded by lil:LA_3636.
- S-Dihydroorotate + NAD => NADH + H+ + Orotate in the cytosol. (S)-Dihydroorotate:Nad+ Oxidoreductase (EC 1.3.1.14, 1.3.3.2), encoded by afu:AF_0745.
- PRPP + Orotate => Orotidylic acid + PPi + H+ in the cytosol. OPRT (EC 2.4.2.10), encoded by lic:LIC_11076.
- H+ + Orotidylic acid => CO2 + UMP in the cytosol. ODCase (EC 4.1.1.23), encoded by lis:LIL_20251.
- ATP + H+ + UMP => ADP + UDP in the cytosol. Ump Kinase (EC 2.7.4.14, 2.7.4.22, 2.7.4.4), encoded by lil:LA_1259 or lil:LA_3296.
- H2O + ATP + L-Glutamine + UTP => ADP + Phosphate + L-Glutamate + CTP + 2 H+ in the cytosol. CTP synthase (EC 6.3.4.2), encoded by lil:LA_2409 or hhm:BN341_18130.
- ATP + CMP + H+ => ADP + CDP in the cytosol. Cytidylate Kinase (EC 2.7.4.14, 2.7.4.25), encoded by lil:LA_1259.
- CDP + trdrd => dCDP + H2O + trdox in the cytosol. 2'-Deoxycytidine diphosphate:oxidized-thioredoxin 2'-oxidoreductase (EC 1.17.4.1), encoded by lie:LIF_A1928.
- ATP + dCDP => ADP + dCTP in the cytosol. Dcdp Phosphotransferase (EC 2.7.4.6), encoded by lil:LA_4168.
- trdox + NADPH + H+ <=> trdrd + NADP in the cytosol. Thioredoxin Reductase (Nadph) (EC 1.6.4.5, 1.8.1.9), encoded by bgf:BC1003_5327 or ssan:NX02_08950 or lic:LIC_11470 or mjl:Mjls_5689 or sali:L593_11230.
- UDP + trdrd => dUDP + H2O + trdox in the cytosol. 2'-Deoxyuridine 5'-diphosphate:oxidized-thioredoxin (EC 1.17.4.1), encoded by lie:LIF_A1928.
- ATP + dUDP => ADP + dUTP in the cytosol. Dudp Phosphotransferase (EC 2.7.4.6), encoded by lil:LA_4168.
- H2O + dUTP => PPi + 2 H+ + dUMP in the cytosol. Dutp Pyrophosphatase (EC 3.6.1.19, 3.6.1.23), encoded by lil:LA_1119 or lis:LIL_10555.
- 5-10-Methylenetetrahydrofolate + dUMP + FADH2 => FAD + Tetrahydrofolate + dTMP in the cytosol. 5,10-Methylenetetrahydrofolate,Nadph:Dump C-Methyltransferase (EC 2.1.1.148), encoded by cpas:Clopa_4535.
- ATP + H+ + dTMP => ADP + dTDP in the cytosol. Thymidylate Kinase (EC 2.7.4.12, 2.7.4.13, 2.7.4.9), encoded by lil:LA_0806.
- dTDP + ATP => ADP + TTP in the cytosol. Dtdp Phosphotransferase (EC 2.7.4.6), encoded by lil:LA_4168.

Genes: lic:LIC_11076, lic:LIC_12839, ctc:CTC_01706, lic:LIC_12466, haxi:HAALTHF_04080n, lil:LA_0727, bgf:BC1003_5327, ssan:NX02_08950, lic:LIC_11470, mjl:Mjls_5689, sali:L593_11230, lie:LIF_A1928, afu:AF_0745, lis:LIL_20251, lil:LA_2409, hhm:BN341_18130, cpas:Clopa_4535, lil:LA_3636, lil:LA_1119, lis:LIL_10555, lil:LA_1259, lil:LA_3296, lil:LA_4168, lil:LA_0806